De Novo Triacylglycerol Biosynthesis TG(14:1(9Z)/20:5(5Z,8Z,11Z,14Z,17Z)/20:5(5Z,8Z,11Z,14Z,17Z)) (SMP0021137, PW022012)

Organism: Homo sapiens
Category: Metabolic

Description
A triglyceride (TG, triacylglycerol, TAG, or triacylglyceride) is an ester derived from glycerol and three fatty acids. Triglycerides are the main constituents of body fat in humans and other animals, as well as vegetable fat. They are also present in the blood to enable the bidirectional transference of adipose fat and blood glucose from the liver, and are a major component of human skin oils. (Wikipedia) De novo biosynthesis of triglycerides is also known as the phosphatidic acid pathway, and it is mainly associated with the liver and adipose tissue. All membrane-localized enzymes are coloured dark green in the image. First, dihydroxyacetone phosphate (or glycerone phosphate) from glycolysis is used by the cytosolic enzyme glycerol-3-phosphate dehydrogenase [NAD(+)] to synthesize sn-glycerol 3-phosphate. Second, the mitochondrial outer membrane enzyme glycerol-3-phosphate acyltransferase esterifies an acyl-group to the sn-1 position of sn-glycerol 3-phosphate to form 1-acyl-sn-glycerol 3-phosphate (lysophosphatidic acid or LPA). The next three steps are localized to the endoplasmic reticulum membrane. The enzyme 1-acyl-sn-glycerol-3-phosphate acyltransferase converts LPA into phosphatidic acid (1,2-diacyl-sn-glycerol 3-phosphate) by esterifying an acyl-group to the sn-2 position of the glycerol backbone. Next, magnesium-dependent phosphatidate phosphatase catalyzes the conversion of phosphatidic acid into diacylglycerol. Last, the enzyme diacylglycerol O-acyltransferase synthesizes triacylglycerol from diacylglycerol and a fatty acyl-CoA.

Steps
1. NADH + Dihydroxyacetone phosphate + Hydrogen Ion => NAD + Glycerol 3-phosphate; catalyst: Glycerol-3-phosphate dehydrogenase [NAD(+)], cytoplasmic (GPD1)
2. Myristoleoyl-CoA + Glycerol 3-phosphate => Coenzyme A + LPA(14:1(9Z)/0:0); catalyst: Glycerol-3-phosphate acyltransferase 1, mitochondrial (GPAM)
3. Eicosapentaenoyl-CoA + LPA(14:1(9Z)/0:0) => Coenzyme A + PA(14:1(9Z)/20:5(5Z,8Z,11Z,14Z,17Z)); catalyst: 1-acyl-sn-glycerol-3-phosphate acyltransferase alpha (AGPAT1)
4. PA(14:1(9Z)/20:5(5Z,8Z,11Z,14Z,17Z)) + Water => Phosphate + DG(14:1(9Z)/20:5(5Z,8Z,11Z,14Z,17Z)/0:0); catalyst: Phosphatidate phosphatase LPIN1 (LPIN1)
5. Eicosapentaenoyl-CoA + DG(14:1(9Z)/20:5(5Z,8Z,11Z,14Z,17Z)/0:0) => Coenzyme A + TG(14:1(9Z)/20:5(5Z,8Z,11Z,14Z,17Z)/20:5(5Z,8Z,11Z,14Z,17Z)); catalyst: Diacylglycerol O-acyltransferase 1 (DGAT1)

Linked pathways
Glycolysis via Dihydroxyacetone phosphate

Proteins
Glycerol-3-phosphate acyltransferase 1, mitochondrial (GPAM, Q9HCL2); Glycerol-3-phosphate dehydrogenase [NAD(+)], cytoplasmic (GPD1, P21695); 1-acyl-sn-glycerol-3-phosphate acyltransferase alpha (AGPAT1, Q99943); Diacylglycerol O-acyltransferase 1 (DGAT1, O75907); Phosphatidate phosphatase LPIN1 (LPIN1, Q14693)

Metabolites
Coenzyme A; DG(14:1(9Z)/20:5(5Z,8Z,11Z,14Z,17Z)/0:0); Dihydroxyacetone phosphate; Eicosapentaenoyl-CoA; Glycerol 3-phosphate; Hydrogen Ion; LPA(14:1(9Z)/0:0); Myristoleoyl-CoA; NAD; NADH; PA(14:1(9Z)/20:5(5Z,8Z,11Z,14Z,17Z)); Phosphate; TG(14:1(9Z)/20:5(5Z,8Z,11Z,14Z,17Z)/20:5(5Z,8Z,11Z,14Z,17Z)); Water

References
PMID 18238778, PMID 21873652, PMID 16214399, PMID 8944226, PMID 24549054, PMID 7772607, PMID 14702039, PMID 17974005